One subsystem of combined_model (LewisLabUCSD/celegans_reconciliation), a genome-scale metabolic model of an organism or community that the file does not name: 3 reactions and 5 genes.

1. glyceryl-ether monoxygenase
   O2 + Tetrahydrobiopterin + 1-Alkyl-2-lyso-sn-glycero-3-phosphocholine → H2O + 6,7-Dihydrobiopterin + 1-hydroxyalkyl-2-lyso-sn-glycero-3-phosphocholine  (cytosol)
   Genes: agmo-1

2. Hydroxyalkyl-sn-glycerol decomposition
   1-hydroxyalkyl-2-lyso-sn-glycero-3-phosphocholine → sn-Glycero-3-phosphocholine + Fatty aldehyde  (cytosol)
   Genes: NA

3. aldehyde:NAD+ oxidoreductase
   H2O + NAD+ + Fatty aldehyde ⇌ 2 H+ + NADH + R total 7  (cytosol)
   Genes: (alh-2 or alh-4) or alh-12

Genes: NA, alh-2, alh-4, alh-12, agmo-1

Subsystem: Degradation of alkylacylglycerolipids